A KEGG organism pathway
Organism: Rhizobium lusitanum (Prokaryotes > Bacteria > Alphaproteobacteria > Rhizobium) (part 7 of 9)
Genes are placed on KEGG's reference pathway by orthology. The organism may not use every step.

## Further reactions
- GTP <=> Guanosine 3'-diphosphate 5'-triphosphate. ATP + GTP <=> AMP + Guanosine 3'-diphosphate 5'-triphosphate (R00429, EC 2.7.6.5). Catalysed by GTP diphosphokinase / guanosine-3',5'-bis(diphosphate) 3'-diphosphatase: HB780_31590.
- Guanosine 3'-diphosphate 5'-triphosphate <=> Guanosine 3',5'-bis(diphosphate). Guanosine 3'-diphosphate 5'-triphosphate + H2O <=> Guanosine 3',5'-bis(diphosphate) + Orthophosphate (R03409, EC 3.6.1.11, 3.6.1.40). Catalysed by exopolyphosphatase / guanosine-5'-triphosphate,3'-diphosphate pyrophosphatase: HB780_29445, ppx (HB780_32110).
- Guanosine 3',5'-bis(diphosphate) <=> GDP. Guanosine 3',5'-bis(diphosphate) + H2O <=> GDP + Diphosphate (R00336, EC 3.1.7.2). Catalysed by GTP diphosphokinase / guanosine-3',5'-bis(diphosphate) 3'-diphosphatase: HB780_31590.
- GDP <=> GTP. GTP + Pyruvate <=> GDP + Phosphoenolpyruvate (R00430, EC 2.7.1.40). Catalysed by pyruvate kinase: pyk.
- GTP <=> 3',5'-Cyclic GMP. GTP <=> 3',5'-Cyclic GMP + Diphosphate (R00434, EC 4.6.1.1). Catalysed by adenylate cyclase: HB780_05280, HB780_05300, HB780_11830, HB780_20635, HB780_20835, HB780_32120.
- Guanine <=> GMP. GMP + Diphosphate <=> Guanine + 5-Phospho-alpha-D-ribose 1-diphosphate (R01229, EC 2.4.2.22, 2.4.2.8). Catalysed by hypoxanthine phosphoribosyltransferase: hpt (HB780_23310); xanthine phosphoribosyltransferase: gpt (HB780_14470).
- Xanthine <=> Xanthosine 5'-phosphate. Xanthosine 5'-phosphate + Diphosphate <=> Xanthine + 5-Phospho-alpha-D-ribose 1-diphosphate (R02142, EC 2.4.2.22, 2.4.2.8). Catalysed by hypoxanthine phosphoribosyltransferase: hpt; xanthine phosphoribosyltransferase: gpt.
- Xanthosine 5'-phosphate <=> Xanthosine. Xanthosine 5'-phosphate + H2O <=> Xanthosine + Orthophosphate (R02719, EC 3.1.3.5). Catalysed by 5'/3'-nucleotidase: surE; 5'-nucleotidase / UDP-sugar diphosphatase: HB780_21620.
- Xanthosine <=> Xanthine. Xanthosine + Orthophosphate <=> Xanthine + alpha-D-Ribose 1-phosphate (R02297, EC 2.4.2.1). Catalysed by purine-nucleoside phosphorylase: HB780_02145, HB780_27020.
- dGTP <=> dGMP. dGTP + H2O <=> dGMP + Diphosphate (R01855, EC 3.6.1.-). Catalysed by XTP/dITP diphosphohydrolase: rdgB (HB780_27980).
- dGTP <=> Deoxyguanosine. dGTP + H2O <=> Deoxyguanosine + Triphosphate (R01856, EC 3.1.5.1). Catalysed by dGTPase: HB780_14915.
- Deoxyguanosine <=> dGMP. dGMP + H2O <=> Deoxyguanosine + Orthophosphate (R01968, EC 3.1.3.5, 3.1.3.89). Catalysed by 5'/3'-nucleotidase: surE; 5'-nucleotidase: HB780_31670; 5'-nucleotidase / UDP-sugar diphosphatase: HB780_21620.
- Deoxyguanosine <=> Guanine. Deoxyguanosine + Orthophosphate <=> Guanine + 2-Deoxy-D-ribose 1-phosphate (R01969, EC 2.4.2.1). Catalysed by purine-nucleoside phosphorylase: HB780_02145, HB780_27020.
- Dihydrofolate <=> Folate. Dihydrofolate + NAD+ <=> Folate + NADH + H+ (R02235, EC 1.5.1.3). Catalysed by dihydrofolate reductase: HB780_17710.
- Folate <=> Tetrahydrofolate. Tetrahydrofolate + 2 NAD+ <=> Folate + 2 NADH + 2 H+ (R00937, EC 1.5.1.3). Catalysed by dihydrofolate reductase: HB780_17710.
- Tetrahydrofolate <=> 10-Formyltetrahydrofolate. 10-Formyltetrahydrofolate + H2O <=> Formate + Tetrahydrofolate (R00944, EC 3.5.1.10). Catalysed by formyltetrahydrofolate deformylase: purU (HB780_00460), purU (HB780_08430), purU (HB780_09405), purU (HB780_27190).
- Folinic acid <=> 5,10-Methenyltetrahydrofolate. ATP + Folinic acid + H+ <=> ADP + Orthophosphate + 5,10-Methenyltetrahydrofolate (R02301, EC 6.3.3.2). Catalysed by 5-formyltetrahydrofolate cyclo-ligase: HB780_21215.
- Tetrahydrofolate <=> 10-Formyltetrahydrofolate. L-Methionyl-tRNA + 10-Formyltetrahydrofolate <=> Tetrahydrofolate + N-Formylmethionyl-tRNA (R03940, EC 2.1.2.9). Catalysed by methionyl-tRNA formyltransferase: HB780_28245.
- Tetrahydrofolate <=> 5,10-Methenyltetrahydrofolate. 5'-Phosphoribosylglycinamide + 5,10-Methenyltetrahydrofolate + H2O <=> 5'-Phosphoribosyl-N-formylglycinamide + Tetrahydrofolate (R04326, EC 2.1.2.2). Catalysed by phosphoribosylglycinamide formyltransferase 1: HB780_21560, HB780_32085.
- Folate <=> Tetrahydrofolate. Tetrahydrofolate + 2 NADP+ <=> Folate + 2 NADPH + 2 H+ (R00940, EC 1.5.1.3). Catalysed by dihydrofolate reductase: HB780_17710.
- Dihydrofolate <=> Folate. Dihydrofolate + NADP+ <=> Folate + NADPH + H+ (R02236, EC 1.5.1.3). Catalysed by dihydrofolate reductase: HB780_17710.
- L-Methionine <=> Methanethiol. O-Acetyl-L-homoserine + Methanethiol <=> L-Methionine + Acetate (R00651, EC 2.5.1.49). Catalysed by O-acetylhomoserine (thiol)-lyase: HB780_32440.
- Thiosulfate <=> Sulfite. Thiosulfate + Cyanide ion <=> Sulfite + Thiocyanate (R01931, EC 2.8.1.1). Catalysed by thiosulfate/3-mercaptopyruvate sulfurtransferase: sseA.
- AMP <=> Adenine. AMP + H2O <=> Adenine + D-Ribose 5-phosphate (R00182, EC 3.2.2.4). Catalysed by AMP nucleosidase: HB780_31430.
- Adenosine <=> Adenine. Adenosine + Orthophosphate <=> Adenine + alpha-D-Ribose 1-phosphate (R01561, EC 2.4.2.1). Catalysed by purine-nucleoside phosphorylase: HB780_02145, HB780_27020; purine-nucleoside/S-methyl-5'-thioadenosine phosphorylase / adenosine deaminase: pgeF.
- AMP <=> Adenine. AMP + Diphosphate <=> Adenine + 5-Phospho-alpha-D-ribose 1-diphosphate (R00190, EC 2.4.2.7). Catalysed by adenine phosphoribosyltransferase: HB780_19100.
- ATP <=> AMP. ATP + H2O <=> AMP + Diphosphate (R00087, EC 3.6.1.9). Catalysed by nucleoside triphosphate diphosphatase: mazG.
- ATP <=> 3',5'-Cyclic AMP. ATP <=> 3',5'-Cyclic AMP + Diphosphate (R00089, EC 4.6.1.1). Catalysed by adenylate cyclase: HB780_05280, HB780_05300, HB780_11830, HB780_20635, HB780_20835, HB780_32120.
- dATP <=> dADP. dATP + Pyruvate <=> dADP + Phosphoenolpyruvate (R01138, EC 2.7.1.40). Catalysed by pyruvate kinase: pyk.
- dADP <=> dAMP. ATP + dAMP <=> ADP + dADP (R01547, EC 2.7.4.3). Catalysed by adenylate kinase: HB780_14265.
- dAMP <=> Deoxyadenosine. dAMP + H2O <=> Deoxyadenosine + Orthophosphate (R02088, EC 3.1.3.5, 3.1.3.89). Catalysed by 5'/3'-nucleotidase: surE; 5'-nucleotidase: HB780_31670; 5'-nucleotidase / UDP-sugar diphosphatase: HB780_21620.
- Deoxyadenosine <=> Deoxyinosine. Deoxyadenosine + H2O <=> Deoxyinosine + Ammonia (R02556, EC 3.5.4.4). Catalysed by adenosine deaminase: HB780_27045.
- Deoxyadenosine <=> Adenine. Deoxyadenosine + Orthophosphate <=> Adenine + 2-Deoxy-D-ribose 1-phosphate (R02557, EC 2.4.2.1). Catalysed by purine-nucleoside phosphorylase: HB780_02145, HB780_27020.
- Dimethyl sulfone <=> Methanesulfonic acid. Dimethyl sulfone + 2 Reduced FMN + 2 Oxygen <=> Methanesulfonic acid + Formaldehyde + 2 FMN + 2 H2O (R10203, EC 1.14.14.35). Catalysed by dimethylsulfone monooxygenase: sfnG (HB780_04520).
- Methanesulfonic acid <=> Sulfite. Methanesulfonic acid + Reduced FMN + Oxygen <=> FMN + Sulfite + H2O + Formaldehyde (R10206, EC 1.14.14.34, 1.14.14.5). Catalysed by FMN reductase: msuE (HB780_08085); alkanesulfonate monooxygenase: HB780_11400, HB780_11485, HB780_11595, HB780_12945, ssuD (HB780_16980).
- L-Methionine <=> Methanethiol. L-Methionine + H2O <=> Methanethiol + Ammonia + 2-Oxobutanoate (R00654, EC 4.4.1.11). Catalysed by methionine-gamma-lyase: HB780_02170, HB780_12995.
- L-Methionine <=> L-Methionine S-oxide. L-Methionine + Thioredoxin disulfide + H2O <=> L-Methionine S-oxide + Thioredoxin (R02025, EC 1.8.4.14). Catalysed by L-methionine (R)-S-oxide reductase: HB780_30590.
- Cob(II)yrinate a,c diamide <=> Cob(I)yrinate a,c diamide. 2 Cob(II)yrinate a,c diamide + Reduced FMN <=> 2 Cob(I)yrinate a,c diamide + FMN + 2 H+ (R05218, EC 1.16.8.-). Catalysed by cob(II)yrinic acid a,c-diamide reductase: HB780_16390.
- Cob(I)yrinate a,c diamide <=> Adenosyl cobyrinate a,c diamide. Cob(I)yrinate a,c diamide + ATP <=> Adenosyl cobyrinate a,c diamide + Triphosphate (R05220, EC 2.5.1.17). Catalysed by cob(I)alamin adenosyltransferase: HB780_23255; cob(I)alamin adenosyltransferase: cobO.
- 1-(5'-Phosphoribosyl)-5-amino-4-imidazolecarboxamide <=> 5-Amino-4-imidazolecarboxyamide. 1-(5'-Phosphoribosyl)-5-amino-4-imidazolecarboxamide + Diphosphate <=> 5-Amino-4-imidazolecarboxyamide + 5-Phospho-alpha-D-ribose 1-diphosphate (R04378, EC 2.4.2.7). Catalysed by adenine phosphoribosyltransferase: HB780_19100.
- Hypoxanthine <=> Adenine. Adenine + H2O <=> Hypoxanthine + Ammonia (R01244, EC 3.5.4.2). Catalysed by adenine deaminase: HB780_07740, ade (HB780_19425), HB780_26635, HB780_26740.
- Hypoxanthine <=> Deoxyinosine. Deoxyinosine + Orthophosphate <=> Hypoxanthine + 2-Deoxy-D-ribose 1-phosphate (R02748, EC 2.4.2.1). Catalysed by purine-nucleoside phosphorylase: HB780_02145, HB780_27020.
- IMP <=> Hypoxanthine. IMP + Diphosphate <=> Hypoxanthine + 5-Phospho-alpha-D-ribose 1-diphosphate (R01132, EC 2.4.2.8). Catalysed by hypoxanthine phosphoribosyltransferase: hpt.
- Dimethylallyl diphosphate <=> tRNA containing 6-isopentenyladenosine. Dimethylallyl diphosphate + tRNA adenine <=> Diphosphate + tRNA containing 6-isopentenyladenosine (R01122, EC 2.5.1.75). Catalysed by tRNA dimethylallyltransferase: miaA (HB780_17680).
- 3-Methyl-2-oxobutanoic acid <=> [Dihydrolipoyllysine-residue (2-methylpropanoyl)transferase] S-(2-methylpropanoyl)dihydrolipoyllysine. 3-Methyl-2-oxobutanoic acid + Enzyme N6-(lipoyl)lysine <=> [Dihydrolipoyllysine-residue (2-methylpropanoyl)transferase] S-(2-methylpropanoyl)dihydrolipoyllysine + CO2 (R01701, EC 1.2.4.4). Catalysed by 2-oxoisovalerate dehydrogenase E1 component: HB780_19925.
- 2-Oxobutanoate <=> 2-(alpha-Hydroxypropyl)thiamine diphosphate. 2-Oxobutanoate + Thiamin diphosphate <=> 2-(alpha-Hydroxypropyl)thiamine diphosphate + CO2 (R10996, EC 1.2.4.4). Catalysed by 2-oxoisovalerate dehydrogenase E1 component: HB780_19925.
- 2-(alpha-Hydroxypropyl)thiamine diphosphate <=> Enzyme N6-(S-propyldihydrolipoyl)lysine. 2-(alpha-Hydroxypropyl)thiamine diphosphate + Enzyme N6-(lipoyl)lysine <=> Enzyme N6-(S-propyldihydrolipoyl)lysine + Thiamin diphosphate (R10997, EC 1.2.4.4). Catalysed by 2-oxoisovalerate dehydrogenase E1 component: HB780_19925.
- (S)-3-Methyl-2-oxopentanoic acid <=> [Dihydrolipoyllysine-residue (2-methylpropanoyl)transferase] S-(2-methylbutanoyl)dihydrolipoyllysine. (S)-3-Methyl-2-oxopentanoic acid + Enzyme N6-(lipoyl)lysine <=> [Dihydrolipoyllysine-residue (2-methylpropanoyl)transferase] S-(2-methylbutanoyl)dihydrolipoyllysine + CO2 (R04225, EC 1.2.4.4). Catalysed by 2-oxoisovalerate dehydrogenase E1 component: HB780_19925.
- alpha-D-Glucose <=> D-Fructose (R00878, EC 5.3.1.5). Catalysed by xylose isomerase: HB780_03220, xylA (HB780_22185).
- D-Fructose <=> D-Fructose 6-phosphate. ATP + D-Fructose <=> ADP + D-Fructose 6-phosphate (R00760, EC 2.7.1.4). Catalysed by fructokinase: HB780_28485.
- D-Fructose 1-phosphate <=> Glycerone phosphate. D-Fructose 1-phosphate <=> Glycerone phosphate + D-Glyceraldehyde (R02568, EC 4.1.2.13). Catalysed by fructose-bisphosphate aldolase, class I: HB780_21300; fructose-bisphosphate aldolase, class II: HB780_03555.
- D-Mannose <=> D-Mannose 6-phosphate. Protein N(pi)-phospho-L-histidine + D-Mannose <=> Protein histidine + D-Mannose 6-phosphate (R02630, EC 2.7.1.191). Catalysed by mannose PTS system EIIA component: HB780_25995.
- alpha-D-Glucose <=> beta-D-Glucose (R01602, EC 5.1.3.3). Catalysed by aldose 1-epimerase: HB780_24975.
- beta-D-Glucose <=> beta-D-Glucose 6-phosphate. ATP + beta-D-Glucose <=> ADP + beta-D-Glucose 6-phosphate (R01600, EC 2.7.1.2). Catalysed by glucokinase: HB780_26860; glucokinase: HB780_04810.
- beta-D-Glucose <=> beta-D-Glucose 6-phosphate. Polyphosphate + beta-D-Glucose <=> Polyphosphate + beta-D-Glucose 6-phosphate (R02187, EC 2.7.1.63). Catalysed by polyphosphate glucokinase: HB780_12990.
- alpha-D-Glucose <=> Dextrin. Dextrin + H2O <=> D-Glucose + Dextrin (R01791, EC 3.2.1.3). Catalysed by glucoamylase: HB780_12985.
- CTP <=> CMP. CTP + H2O <=> CMP + Diphosphate (R00515, EC 3.6.1.9, 3.6.1.-). Catalysed by nucleoside triphosphate diphosphatase: mazG; nucleoside triphosphate pyrophosphatase: HB780_22625, HB780_25830.
- CMP <=> Cytidine. CMP + H2O <=> Cytidine + Orthophosphate (R00511, EC 3.1.3.5). Catalysed by 5'/3'-nucleotidase: surE; 5'-nucleotidase / UDP-sugar diphosphatase: HB780_21620.
- Cytidine <=> Uridine. Cytidine + H2O <=> Uridine + Ammonia (R01878, EC 3.5.4.5). Catalysed by cytidine deaminase: HB780_27015.
- Uracil <=> Cytosine. Cytosine + H2O <=> Uracil + Ammonia (R00974, EC 3.5.4.1). Catalysed by cytosine/creatinine deaminase: HB780_07325, HB780_20455.
- Uracil <=> Pseudouridine 5'-phosphate. Uracil + D-Ribose 5-phosphate <=> Pseudouridine 5'-phosphate + H2O (R01055, EC 4.2.1.70). Catalysed by pseudouridylate synthase: HB780_16600.
- CDP <=> CMP. ATP + CMP <=> ADP + CDP (R00512, EC 2.7.4.25). Catalysed by CMP/dCMP kinase: HB780_26255.
- dCTP <=> dUTP. dCTP + H2O <=> dUTP + Ammonia (R02325, EC 3.5.4.13). Catalysed by dCTP deaminase: dcd (HB780_25505), HB780_28615.
- dUDP <=> dUMP. ATP + dUMP <=> ADP + dUDP (R02098, EC 2.7.4.9). Catalysed by dTMP kinase: HB780_15850.
- L-Lysine <=> (3S)-3,6-Diaminohexanoate (R00461, EC 5.4.3.2). Catalysed by lysine 2,3-aminomutase: HB780_24935.
- D-Lysine <=> 6-Amino-2-oxohexanoate. D-Lysine + 2-Oxo acid <=> 6-Amino-2-oxohexanoate + D-Amino acid (R02851, EC 2.6.1.21). Catalysed by D-alanine transaminase: HB780_10615, HB780_15465.
- Cadaverine <=> 5-Aminopentanal. Cadaverine + H2O + Oxygen <=> 5-Aminopentanal + Ammonia + Hydrogen peroxide (R06740, EC 1.4.3.21). Catalysed by primary-amine oxidase: HB780_13665.
- L-Serine <=> Dehydroalanine. L-Serine <=> Dehydroalanine + H2O (R00590, EC 4.3.1.17). Catalysed by L-serine dehydratase: HB780_16125.
- L-Serine <=> L-Cysteine. L-Serine + Hydrogen sulfide <=> L-Cysteine + H2O (R00891, EC 4.2.1.22). Catalysed by cystathionine beta-synthase: HB780_12785.
- L-Serine <=> 5,10-Methylenetetrahydromethanopterin. L-Serine + 5,6,7,8-Tetrahydromethanopterin <=> 5,10-Methylenetetrahydromethanopterin + Glycine + H2O (R09099, EC 2.1.2.1). Catalysed by glycine hydroxymethyltransferase: HB780_32215.
- D-Glycerate <=> 2-Hydroxy-3-oxopropanoate. D-Glycerate + NAD+ <=> 2-Hydroxy-3-oxopropanoate + NADH + H+ (R01745, EC 1.1.1.60). Catalysed by 2-hydroxy-3-oxopropionate reductase: HB780_20580.
- D-Glycerate <=> 2-Hydroxy-3-oxopropanoate. D-Glycerate + NADP+ <=> 2-Hydroxy-3-oxopropanoate + NADPH + H+ (R01747, EC 1.1.1.60). Catalysed by 2-hydroxy-3-oxopropionate reductase: HB780_20580.
- N-Acetyl-D-glucosamine <=> N-Acetyl-alpha-D-glucosamine 1-phosphate. N-Acetyl-D-glucosamine + ATP <=> N-Acetyl-alpha-D-glucosamine 1-phosphate + ADP (R08968, EC 2.7.1.162, 2.7.1.-). Catalysed by N-acetylmuramate 1-kinase: tsaE.
- Chitobiose <=> N-Acetyl-D-glucosamine. Chitobiose + H2O <=> 2 N-Acetyl-D-glucosamine (R00022, EC 3.2.1.52). Catalysed by beta-N-acetylhexosaminidase: HB780_00980, nagZ (HB780_14930); hexosaminidase: HB780_27280.
- Uroporphyrinogen I <=> Coproporphyrinogen I. Uroporphyrinogen I <=> Coproporphyrinogen I + 4 CO2 (R04972, EC 4.1.1.37). Catalysed by uroporphyrinogen decarboxylase: HB780_25820.
- Heme <=> Heme O. Heme + H2O + trans,trans-Farnesyl diphosphate <=> Heme O + Diphosphate (R07411, EC 2.5.1.141). Catalysed by heme o synthase: HB780_30285.
- Hydroxyproline <=> L-1-Pyrroline-3-hydroxy-5-carboxylate. Hydroxyproline + NAD+ <=> L-1-Pyrroline-3-hydroxy-5-carboxylate + NADH + H+ (R03291, EC 1.5.1.2). Catalysed by pyrroline-5-carboxylate reductase: HB780_18995.
- Hydroxyproline <=> L-1-Pyrroline-3-hydroxy-5-carboxylate. Hydroxyproline + NADP+ <=> L-1-Pyrroline-3-hydroxy-5-carboxylate + NADPH + H+ (R03293, EC 1.5.1.2). Catalysed by pyrroline-5-carboxylate reductase: HB780_18995.
- alpha-D-Ribose 1-phosphate <=> D-Ribose 5-phosphate (R01057, EC 5.4.2.2). Catalysed by phosphoglucomutase: HB780_21905.
- UMP <=> UTP. UTP + H2O <=> UMP + Diphosphate (R00662, EC 3.6.1.9, 3.6.1.-). Catalysed by nucleoside triphosphate diphosphatase: mazG; nucleoside triphosphate pyrophosphatase: HB780_22625, HB780_25830.
- UMP <=> Uridine. UMP + H2O <=> Uridine + Orthophosphate (R00963, EC 3.1.3.5). Catalysed by 5'/3'-nucleotidase: surE; 5'-nucleotidase / UDP-sugar diphosphatase: HB780_21620.
- UMP <=> Uracil. UMP + Diphosphate <=> Uracil + 5-Phospho-alpha-D-ribose 1-diphosphate (R00966, EC 2.4.2.9). Catalysed by uracil phosphoribosyltransferase: upp (HB780_27040).
- Riboflavin <=> FMN. FMN + H2O <=> Riboflavin + Orthophosphate (R00548, EC 3.1.3.2). Catalysed by acid phosphatase (class A): HB780_31725.
- Thiamin diphosphate <=> Thiamin monophosphate. Thiamin diphosphate + H2O <=> Thiamin monophosphate + Orthophosphate (R00615, EC 3.6.1.-). Catalysed by ribosome biogenesis GTPase / thiamine phosphate phosphatase: rsgA.
- Thiamin diphosphate <=> Thiamin triphosphate. Thiamin diphosphate + ADP <=> Thiamin triphosphate + AMP (R11319, EC 2.7.4.3). Catalysed by adenylate kinase: HB780_14265.
- 1-Phosphatidyl-D-myo-inositol <=> Inositol 1-phosphate. 1-Phosphatidyl-D-myo-inositol + H2O <=> Inositol 1-phosphate + 1,2-Diacyl-sn-glycerol (R03332, EC 3.1.4.3). Catalysed by phospholipase C: HB780_22055.
- Inositol 1-phosphate <=> myo-Inositol. Inositol 1-phosphate + H2O <=> myo-Inositol + Orthophosphate (R01185, EC 3.1.3.25). Catalysed by myo-inositol-1(or 4)-monophosphatase: HB780_04080, HB780_29760.
- myo-Inositol <=> 2,4,6/3,5-Pentahydroxycyclohexanone. myo-Inositol + NAD+ <=> 2,4,6/3,5-Pentahydroxycyclohexanone + NADH + H+ (R01183, EC 1.1.1.18). Catalysed by myo-inositol 2-dehydrogenase / D-chiro-inositol 1-dehydrogenase: iolG (HB780_13440), iolG (HB780_19765).
- 2,4,6/3,5-Pentahydroxycyclohexanone <=> 3D-3,5/4-Trihydroxycyclohexane-1,2-dione. 2,4,6/3,5-Pentahydroxycyclohexanone <=> 3D-3,5/4-Trihydroxycyclohexane-1,2-dione + H2O (R02782, EC 4.2.1.44). Catalysed by inosose dehydratase: HB780_22245, iolE (HB780_31480).
- 3D-3,5/4-Trihydroxycyclohexane-1,2-dione <=> 5-Deoxy-D-glucuronate. 3D-3,5/4-Trihydroxycyclohexane-1,2-dione + H2O <=> 5-Deoxy-D-glucuronate (R08603, EC 3.7.1.22). Catalysed by 3D-(3,5/4)-trihydroxycyclohexane-1,2-dione acylhydrolase (decyclizing): iolD (HB780_31485).
- 5-Deoxy-D-glucuronate <=> 2-Deoxy-5-keto-D-gluconic acid (R08503, EC 5.3.1.30). Catalysed by 5-deoxy-glucuronate isomerase: iolB (HB780_31475).
- Menaquinone <=> Menaquinol. Menaquinone + H+ + NADH <=> Menaquinol + NAD+ (R02964, EC 1.6.5.2). Catalysed by NAD(P)H dehydrogenase (quinone): HB780_22815, HB780_27550; NAD(P)H dehydrogenase (quinone): wrbA (HB780_14485), HB780_22930; NAD(P)H dehydrogenase (quinone): HB780_00430, HB780_17610.
- 4-Hydroxybenzoate <=> 3,4-Dihydroxybenzoate. 4-Hydroxybenzoate + Oxygen + NADPH + H+ <=> 3,4-Dihydroxybenzoate + NADP+ + H2O (R01298, EC 1.14.13.2). Catalysed by p-hydroxybenzoate 3-monooxygenase: pobA (HB780_05360).
- 2-Polyprenyl-6-methoxyphenol <=> 2-Polyprenyl-6-methoxy-1,4-benzoquinone. 2-Polyprenyl-6-methoxyphenol + Oxygen <=> 2-Polyprenyl-6-methoxy-1,4-benzoquinone + H2O (R08773, EC 1.14.13.-). Catalysed by 2-octaprenyl-6-methoxyphenol hydroxylase: HB780_15550, HB780_24295.
- 2-Polyprenyl-6-methoxy-1,4-benzoquinone <=> 2-Polyprenyl-3-methyl-6-methoxy-1,4-benzoquinone. 2-Polyprenyl-6-methoxy-1,4-benzoquinone + S-Adenosyl-L-methionine <=> 2-Polyprenyl-3-methyl-6-methoxy-1,4-benzoquinone + S-Adenosyl-L-homocysteine (R08774). Catalysed by demethylmenaquinone methyltransferase / 2-methoxy-6-polyprenyl-1,4-benzoquinol methylase: ubiE.
- Links Ubiquinol and Ubiquinone. 2 Ubiquinol + Oxygen + 8 H+ <=> 2 Ubiquinone + 2 H2O + 8 H+ (R11335, EC 7.1.1.3). Catalysed by cytochrome o ubiquinol oxidase subunit II: cyoA (HB780_21530), cyoA (HB780_26710); cytochrome o ubiquinol oxidase subunit I: cyoB (HB780_26705).
- meso-2,6-Diaminoheptanedioate <=> UDP-N-acetylmuramoyl-L-alanyl-gamma-D-glutamyl-meso-2,6-diaminopimelate. ATP + UDP-N-acetylmuramoyl-L-alanyl-D-glutamate + meso-2,6-Diaminoheptanedioate <=> ADP + Orthophosphate + UDP-N-acetylmuramoyl-L-alanyl-gamma-D-glutamyl-meso-2,6-diaminopimelate (R02788, EC 6.3.2.13). Catalysed by UDP-N-acetylmuramoyl-L-alanyl-D-glutamate--2,6-diaminopimelate ligase: HB780_18050.
- UDP-N-acetylmuramoyl-L-alanyl-gamma-D-glutamyl-meso-2,6-diaminopimelate <=> UDP-N-acetylmuramoyl-L-alanyl-D-glutamyl-6-carboxy-L-lysyl-D-alanyl-D-alanine. ATP + UDP-N-acetylmuramoyl-L-alanyl-gamma-D-glutamyl-meso-2,6-diaminopimelate + D-Alanyl-D-alanine <=> ADP + Orthophosphate + UDP-N-acetylmuramoyl-L-alanyl-D-glutamyl-6-carboxy-L-lysyl-D-alanyl-D-alanine (R04617, EC 6.3.2.10). Catalysed by UDP-N-acetylmuramoyl-tripeptide--D-alanyl-D-alanine ligase: HB780_18045.
- UDP-N-acetylmuramoyl-L-alanyl-D-glutamyl-6-carboxy-L-lysyl-D-alanyl-D-alanine <=> Undecaprenyl-diphospho-N-acetylmuramoyl-L-alanyl-D-glutamyl-meso-2,6-diaminopimeloyl-D-alanyl-D-alanine. UDP-N-acetylmuramoyl-L-alanyl-D-glutamyl-6-carboxy-L-lysyl-D-alanyl-D-alanine + di-trans,poly-cis-Undecaprenyl phosphate <=> UMP + Undecaprenyl-diphospho-N-acetylmuramoyl-L-alanyl-D-glutamyl-meso-2,6-diaminopimeloyl-D-alanyl-D-alanine (R05630, EC 2.7.8.13). Catalysed by phospho-N-acetylmuramoyl-pentapeptide-transferase: HB780_18040.
- Undecaprenyl-diphospho-N-acetylmuramoyl-L-alanyl-D-glutamyl-meso-2,6-diaminopimeloyl-D-alanyl-D-alanine <=> Undecaprenyl-diphospho-N-acetylmuramoyl-(N-acetylglucosamine)-L-alanyl-D-glutamyl-meso-2,6-diaminopimeloyl-D-alanyl-D-alanine. Undecaprenyl-diphospho-N-acetylmuramoyl-L-alanyl-D-glutamyl-meso-2,6-diaminopimeloyl-D-alanyl-D-alanine + UDP-N-acetyl-alpha-D-glucosamine <=> Undecaprenyl-diphospho-N-acetylmuramoyl-(N-acetylglucosamine)-L-alanyl-D-glutamyl-meso-2,6-diaminopimeloyl-D-alanyl-D-alanine + UDP (R05032, EC 2.4.1.227). Catalysed by UDP-N-acetylglucosamine--N-acetylmuramyl-(pentapeptide) pyrophosphoryl-undecaprenol N-acetylglucosamine transferase: murG (HB780_18025).
- UDP-glucose <=> D-Glucose 1-phosphate. UDP-glucose + H2O <=> UMP + D-Glucose 1-phosphate (R00287, EC 3.6.1.9). Catalysed by nucleoside triphosphate diphosphatase: mazG.
- Sucrose <=> D-Glucose + D-Fructose. Sucrose + H2O <=> D-Fructose + D-Glucose (R00801, EC 3.2.1.20). Catalysed by alpha-glucosidase: HB780_19430, HB780_29195.
- UDP-glucose <=> alpha,alpha'-Trehalose 6-phosphate. UDP-glucose + alpha-D-Glucose 6-phosphate <=> UDP + alpha,alpha'-Trehalose 6-phosphate (R02737, EC 2.4.1.15). Catalysed by trehalose 6-phosphate synthase: otsA (HB780_27830).
- alpha,alpha'-Trehalose 6-phosphate <=> alpha,alpha-Trehalose. alpha,alpha'-Trehalose 6-phosphate + H2O <=> alpha,alpha-Trehalose + Orthophosphate (R02778, EC 3.1.3.12). Catalysed by trehalose 6-phosphate phosphatase: otsB (HB780_27835).
- UDP-glucose <=> Cellulose. UDP-glucose + Cellulose <=> UDP + Cellulose (R02889, EC 2.4.1.12). Catalysed by cellulose synthase (UDP-forming): bcsA (HB780_12480).
- Cellobiose <=> D-Glucose. Cellobiose + H2O <=> 2 D-Glucose (R00306, EC 3.2.1.21). Catalysed by beta-glucosidase: HB780_04420, HB780_12330; beta-glucosidase: HB780_22145.
- Cellulose <=> Cellodextrin. Cellulose + H2O <=> Cellulose + Cellodextrin (R11307, EC 3.2.1.4). Catalysed by endoglucanase: HB780_27200.
- Cellodextrin <=> Cellobiose. Cellodextrin + (n-2) H2O <=> (n-2) D-Glucose + Cellobiose (R02887, EC 3.2.1.21). Catalysed by beta-glucosidase: HB780_04420, HB780_12330; beta-glucosidase: HB780_22145.
- Cellodextrin <=> Cellobiose (R11308, EC 3.2.1.4). Catalysed by endoglucanase: HB780_27200.
- beta-D-Glucoside <=> D-Glucose. beta-D-Glucoside + H2O <=> D-Glucose + ROH (R03527, EC 3.2.1.21). Catalysed by beta-glucosidase: HB780_04420, HB780_12330; beta-glucosidase: HB780_22145.
- D-Glucuronolactone <=> D-Glucarate. D-Glucuronolactone + NAD+ + 2 H2O <=> D-Glucarate + NADH + H+ (R02957, EC 1.2.1.3). Catalysed by aldehyde dehydrogenase (NAD+): HB780_07030, HB780_24360.
- 5-Dehydro-4-deoxy-D-glucarate <=> 2,5-Dioxopentanoate. 5-Dehydro-4-deoxy-D-glucarate <=> 2,5-Dioxopentanoate + H2O + CO2 (R02279, EC 4.2.1.41). Catalysed by 5-dehydro-4-deoxyglucarate dehydratase: kdgD (HB780_04560).
- 2,5-Dioxopentanoate <=> 2-Oxoglutarate. 2,5-Dioxopentanoate + NAD+ + H2O <=> 2-Oxoglutarate + NADH + H+ (R11768, EC 1.2.1.-). Catalysed by alpha-ketoglutaric semialdehyde dehydrogenase: HB780_19725.
- L-Gulonate <=> D-Fructuronate. L-Gulonate + NAD+ <=> D-Fructuronate + NADH + H+ (R10848, EC 1.1.1.380). Catalysed by L-gulonate 5-dehydrogenase: HB780_08025.
- 3-Dehydro-L-gulonate <=> 3-Dehydro-L-gulonate 6-phosphate. 3-Dehydro-L-gulonate + ATP <=> 3-Dehydro-L-gulonate 6-phosphate + ADP (R07127, EC 2.7.1.53). Catalysed by L-xylulokinase: HB780_03545, HB780_12320.
- L-Xylulose <=> L-Xylulose 5-phosphate. ATP + L-Xylulose <=> ADP + L-Xylulose 5-phosphate (R01901, EC 2.7.1.53). Catalysed by L-xylulokinase: HB780_03545, HB780_12320.
- L-Arabinonate <=> 2-Dehydro-3-deoxy-L-arabinonate. L-Arabinonate <=> 2-Dehydro-3-deoxy-L-arabinonate + H2O (R02522, EC 4.2.1.25). Catalysed by L-arabonate dehydrase: HB780_19720.
- O-Succinyl-L-homoserine <=> L-Homocysteine. O-Succinyl-L-homoserine + Hydrogen sulfide <=> L-Homocysteine + Succinate (R01288, EC 2.5.1.-). Catalysed by O-succinylhomoserine sulfhydrylase: HB780_28610.
- Indole-3-acetaldehyde <=> Indole-3-acetate. Indole-3-acetaldehyde + NAD+ + H2O <=> Indole-3-acetate + NADH + H+ (R02678, EC 1.2.1.3). Catalysed by aldehyde dehydrogenase (NAD+): HB780_07030, HB780_24360.
- (Indol-3-yl)acetamide <=> Indole-3-acetate. (Indol-3-yl)acetamide + H2O <=> Indole-3-acetate + Ammonia (R03096, EC 3.5.1.4). Catalysed by amidase: HB780_08185, HB780_10890, HB780_12000.
- (Indol-3-yl)acetamide <=> 3-Indoleacetonitrile. (Indol-3-yl)acetamide <=> 3-Indoleacetonitrile + H2O (R04020, EC 4.2.1.84). Catalysed by nitrile hydratase subunit alpha: nthA (HB780_17635); nitrile hydratase subunit beta: nthB (HB780_17630).
- 3-Indoleacetonitrile <=> Indole-3-acetate. 3-Indoleacetonitrile + 2 H2O <=> Indole-3-acetate + Ammonia (R03093, EC 3.5.5.1). Catalysed by nitrilase: HB780_11730.
- 3,4-Dihydroxyphenylacetaldehyde <=> 3,4-Dihydroxyphenylacetate. 3,4-Dihydroxyphenylacetaldehyde + NAD+ + H2O <=> 3,4-Dihydroxyphenylacetate + NADH + H+ (R03300, EC 1.2.1.39). Catalysed by phenylacetaldehyde dehydrogenase: HB780_12260.
- L-Formylkynurenine <=> Formylanthranilate. L-Formylkynurenine + H2O <=> Formylanthranilate + L-Alanine (R03936, EC 3.7.1.3). Catalysed by kynureninase: kynU.
- Anthranilate <=> L-Kynurenine. L-Kynurenine + H2O <=> Anthranilate + L-Alanine (R00987, EC 3.7.1.3). Catalysed by kynureninase: kynU.
- 3-Hydroxyanthranilate <=> Cinnavalininate. 2 3-Hydroxyanthranilate + 4 Oxygen <=> Cinnavalininate + 2 Superoxide + 2 Hydrogen peroxide + 2 H+ (R02670, EC 1.11.1.21, 1.11.1.6). Catalysed by catalase: HB780_10170; catalase-peroxidase: katG.
- Nicotinate D-ribonucleotide <=> Nicotinate. Nicotinate D-ribonucleotide + Diphosphate + ADP + Orthophosphate <=> Nicotinate + 5-Phospho-alpha-D-ribose 1-diphosphate + ATP + H2O + H+ (R01724, EC 6.3.4.21). Catalysed by nicotinate phosphoribosyltransferase: pncB (HB780_26905).
- Nicotinate <=> Nicotinamide. Nicotinamide + H2O <=> Nicotinate + Ammonia (R01268, EC 3.5.1.19). Catalysed by nicotinamidase/pyrazinamidase: pncA (HB780_17880).
- Nicotinate D-ribonucleotide <=> Deamino-NAD+. Deamino-NAD+ + H2O <=> AMP + Nicotinate D-ribonucleotide (R03004, EC 3.6.1.22, 3.6.1.9). Catalysed by NAD+ diphosphatase: nudC (HB780_26420); nucleoside triphosphate diphosphatase: mazG.
- Nicotinate D-ribonucleotide <=> Nicotinate D-ribonucleoside. Nicotinate D-ribonucleotide + H2O <=> Nicotinate D-ribonucleoside + Orthophosphate (R03346, EC 3.1.3.5). Catalysed by 5'/3'-nucleotidase: surE; 5'-nucleotidase / UDP-sugar diphosphatase: HB780_21620.
- Nicotinate D-ribonucleoside <=> Nicotinate. Nicotinate D-ribonucleoside + Orthophosphate <=> Nicotinate + alpha-D-Ribose 1-phosphate + H+ (R02295, EC 2.4.2.1). Catalysed by purine-nucleoside phosphorylase: HB780_02145, HB780_27020.
- NAD+ <=> NADP+. ATP + NAD+ <=> ADP + NADP+ (R00104, EC 2.7.1.23). Catalysed by NAD+ kinase: HB780_14010.
- NAD+ <=> NADP+. NADPH + NAD+ <=> NADP+ + NADH (R00112, EC 1.6.1.1). Catalysed by NAD(P) transhydrogenase: sthA (HB780_15050).
- NAD+ <=> NADP+. NADPH + NAD+ + H+ <=> NADP+ + NADH + H+ (R13176, EC 7.1.1.1). Catalysed by proton-translocating NAD(P)+ transhydrogenase subunit alpha: HB780_21990, HB780_21995; proton-translocating NAD(P)+ transhydrogenase subunit beta: HB780_21985.
- dGDP <=> dGTP. dGTP + Pyruvate <=> dGDP + Phosphoenolpyruvate (R01858, EC 2.7.1.40). Catalysed by pyruvate kinase: pyk.
- dGDP <=> dGMP. ATP + dGMP <=> ADP + dGDP (R02090, EC 2.7.4.8). Catalysed by guanylate kinase: gmk.
- dCDP <=> dCMP. ATP + dCMP <=> ADP + dCDP (R01665, EC 2.7.4.25). Catalysed by CMP/dCMP kinase: HB780_26255.
- Links Enzyme N6-(lipoyl)lysine + 4-Methyl-2-oxopentanoate and [Dihydrolipoyllysine-residue (2-methylpropanoyl)transferase] S-(3-methylbutanoyl)dihydrolipoyllysine. 4-Methyl-2-oxopentanoate + Enzyme N6-(lipoyl)lysine <=> [Dihydrolipoyllysine-residue (2-methylpropanoyl)transferase] S-(3-methylbutanoyl)dihydrolipoyllysine + CO2 (R01702, EC 1.2.4.4). Catalysed by 2-oxoisovalerate dehydrogenase E1 component: HB780_19925.
- L-Alanine <=> Pyruvate. L-Alanine + NAD+ + H2O <=> Pyruvate + Ammonia + NADH + H+ (R00396, EC 1.4.1.1). Catalysed by alanine dehydrogenase: ald (HB780_14760).
- L-Alanine <=> D-Alanine (R00401, EC 5.1.1.1). Catalysed by alanine racemase: alr (HB780_09515), alr (HB780_31815).
- 2,3-Dihydroxytoluene <=> 2-Hydroxy-6-keto-2,4-heptadienoate. 2,3-Dihydroxytoluene + Oxygen <=> 2-Hydroxy-6-keto-2,4-heptadienoate (R04089, EC 1.13.11.2). Catalysed by catechol 2,3-dioxygenase: HB780_31075.
- Formate <=> CO2. Formate + NAD+ <=> H+ + CO2 + NADH (R00519, EC 1.17.1.9). Catalysed by formate dehydrogenase major subunit: fdhF (HB780_23600); formate dehydrogenase iron-sulfur subunit: HB780_23605; formate dehydrogenase subunit delta: HB780_23590; formate dehydrogenase subunit gamma: HB780_23610.
- 4-Guanidinobutanamide <=> 4-Guanidinobutanoate. 4-Guanidinobutanamide + H2O <=> 4-Guanidinobutanoate + Ammonia (R03180, EC 3.5.1.4). Catalysed by amidase: HB780_08185, HB780_10890, HB780_12000.

The pathway described above: Metabolic pathways - Rhizobium lusitanum
KEGG pathway rls01100
